Inositol phosphate metabolism in Blautia massiliensis (ex Durand et al. 2017)
Subsystem of 1737424.0 (lanl/friendlyNets), a genome-scale metabolic model of Blautia massiliensis (ex Durand et al. 2017). It holds 4 reactions and 4 genes.
The model file names no subsystems; reactions are grouped by the subsystem or pathway that their identifiers have in BiGG, VMH, KEGG or MetaCyc, so a group may be only a fragment of its pathway.

reaction | equation | compartment | EC | gene rule | PMID
rxn03023_c0: ATP:5-dehydro-2-deoxy-D-gluconate 6-phosphotransferase | 5-Dehydro-2-deoxy-D-gluconate + ATP => DKHP + ADP + H+ | cytosol | 2.7.1.92 | UEA27710.1 | -
rxn01176_c0: 2-Deoxy-5-keto-D-gluconic acid 6-phosphate Dihydroxyacetone phosphate-lyase | DKHP <=> 3-Oxopropanoate + Glycerone-phosphate | cytosol | 4.1.2.29 | UEA27699.1 | -
rxn12146_c0: 5-Deoxy-glucuranate isomerase | 5-Deoxy glucuronic acid <=> DKH | cytosol | 5.3.1.- | UEA27708.1 | -
rxn02007_c0: 2,4,6/3,5-Pentahydroxycyclohexanone hydro-lyase | 2-Inosose => DKDI + H2O | cytosol | 4.2.1.44 | UEA27700.1 | -

Genes: UEA27710.1, UEA27699.1, UEA27708.1, UEA27700.1